# Cardiolipin Biosynthesis CL(16:0/i-21:0/23:0/i-24:0) (SMP0209214)

Organism: Homo sapiens
Category: Metabolite Pathway / Metabolic

## Summary
Cardiolipin (CL) is an important component of the inner mitochondrial membrane where it constitutes about 20% of the total lipid composition. It is essential for the optimal function of numerous enzymes that are involved in mitochondrial energy metabolism (Wikipedia). Cardiolipin biosynthesis occurs mainly in the mitochondria, but there also exists an alternative synthesis route for CDP-diacylglycerol that takes place in the endoplasmic reticulum. This second route may supplement this pathway. All membrane-localized enzymes are coloured dark green in the image. First, dihydroxyacetone phosphate (or glycerone phosphate) from glycolysis is used by the cytosolic enzyme glycerol-3-phosphate dehydrogenase [NAD(+)] to synthesize sn-glycerol 3-phosphate. Second, the mitochondrial outer membrane enzyme glycerol-3-phosphate acyltransferase esterifies an acyl-group to the sn-1 position of sn-glycerol 3-phosphate to form 1-acyl-sn-glycerol 3-phosphate (lysophosphatidic acid or LPA). Third, the enzyme 1-acyl-sn-glycerol-3-phosphate acyltransferase converts LPA into phosphatidic acid (PA or 1,2-diacyl-sn-glycerol 3-phosphate) by esterifying an acyl-group to the sn-2 position of the glycerol backbone. PA is then transferred to the inner mitochondrial membrane to continue cardiolipin synthesis. Fourth, magnesium-dependent phosphatidate cytidylyltransferase catalyzes the conversion of PA into CDP-diacylglycerol. Fifth, CDP-diacylglycerol--glycerol-3-phosphate 3-phosphatidyltransferase synthesizes phosphatidylglycerophosphate (PGP). Sixth, phosphatidylglycerophosphatase and protein-tyrosine phosphatase dephosphorylates PGP to form phosphatidylglycerol (PG). Last, cardiolipin synthase catalyzes the synthesis of cardiolipin by transferring a phosphatidyl group from a second CDP-diacylglycerol to PG. It requires a divalent metal cation cofactor.

## References
PMID 16678169, PMID 21173190, PMID 22409430, PMID 18238778, PMID 16460752, PMID 24549054, PMID 7772607, PMID 14702039, PMID 17974005